28035.9 (emmamglass/PATHGENN): Arginine and proline metabolism
Organism: Staphylococcus lugdunensis
29 reactions and 34 genes.
The model file names no subsystems; reactions are grouped by the subsystem or pathway that their identifiers have in BiGG, VMH, KEGG or MetaCyc, so a group may be only a fragment of its pathway.
Identifiers like hje:HacjB3_02225 are KEGG genes, often of other species, which seem to stand in for this genome's matching genes.

1. Urea:carbon-dioxide ligase (ADP-forming), EC 6.3.4.6
   Urea + ATP + H2CO3 <=> Allophanate + ADP + Phosphate + H+  (cytosol)
   Genes: hje:HacjB3_02225 or hoe:IMCC20628_00012

2. Urea-1-carboxylate amidohydrolase, EC 3.5.1.54
   Allophanate + H2O + 3 H+ => 2 CO2 + 2 NH3  (cytosol)
   Genes: rsp:RSP_3449 or psb:Psyr_2720 or ndp:E2C04_14660

3. N4-Acetylaminobutanal:NAD+ oxidoreductase, EC 1.2.1.3
   N4-Acetylaminobutanal + H2O + NAD <=> 4-Acetamidobutanoate + NADH + 2 H+  (cytosol)
   Genes: slg:SLGD_00902 or slg:SLGD_00479 or slg:SLGD_01007

4. 4-Aminobutyraldehyde:NAD+ oxidoreductase, EC 1.2.1.3
   4-Aminobutanal + H2O + NADP <=> GABA + NADPH + 2 H+  (cytosol)
   Genes: slg:SLGD_00902 or slg:SLGD_00479 or slg:SLGD_01007

5. 1-pyrroline dehydrogenase, EC 1.2.1.-, 1.2.1.19, 1.2.1.3
   H2O + NAD + 4-Aminobutanal <=> NADH + 2 H+ + GABA  (cytosol)
   Genes: slg:SLGD_00902 or slg:SLGD_00479 or slg:SLGD_01007

6. L-erythro-4-Hydroxyglutamate:2-oxoglutarate aminotransferase, EC 2.6.1.1, 2.6.1.23
   (2S,4R)-2-amino-4-hydroxypentanedioate + 2-Oxoglutarate <=> (2R)-2-hydroxy-4-oxopentanedioate + L-Glutamate  (cytosol)
   Genes: tphg:FUT81_09625

7. Amino-Acid N-Acetyltransferase, EC 2.3.1.1
   Acetyl-CoA + L-Glutamate => N-Acetyl-L-glutamate + CoA + H+  (cytosol)
   Genes: plm:Plim_0382

8. L-Glutamate 5-semialdehyde:NAD+ oxidoreductase, EC 1.2.1.88, 1.5.1.12
   L-Glutamate5-semialdehyde + H2O + NAD <=> NADH + L-Glutamate + 2 H+  (cytosol)
   Genes: slg:SLGD_00435 or let:O77CONTIG1_03057

9. 4-Guanidinobutanamide amidohydrolase, EC 3.5.1.4
   4-Guanidinobutanamide + H2O => 4-Guanidinobutanoate + NH3  (cytosol)
   Genes: vei:Veis_0353 or lagg:B0E33_10030

10. D-Aspartate:2-oxoglutarate aminotransferase, EC 2.6.1.21
   D-Aspartate + 4-Hydroxy-2-oxoglutarate <=> 4-Hydroxy-L-glutamate + Oxaloacetate  (cytosol)
   Genes: slg:SLGD_01180

11. L-erythro-4-Hydroxyglutamate:NAD+ oxidoreductase, EC 1.5.1.12, 1.5.99.8
   NADH + 2 H+ + 4-Hydroxy-L-glutamate <=> L-4-Hydroxyglutamatesemialdehyde + H2O + NAD  (cytosol)
   Genes: slg:SLGD_00435 or let:O77CONTIG1_03057

12. 5-Aminopentanoate:lipoate oxidoreductase (cyclizing), EC 1.21.4.1
   5-Aminopentanoate + (R)-Lipoic acid <=> D-Proline + Dihydrolipoate  (cytosol)
   Genes: mdu:MDUV_00200

13. N-acetyl-L-citrulline amidohydrolase, EC 3.5.1.16
   N-Acetyl-L-citrulline + H2O <=> Citrulline + Acetate  (cytosol)
   Genes: smi:BN406_00373

14. 2-N-acetyl-L-ornithine amidohydrolase, EC 3.5.1.14, 3.5.1.16
   N-Acetylornithine + H2O <=> Acetate + Ornithine  (cytosol)
   Genes: smi:BN406_00373

15. L-Ornithine Ammonia-Lyase (Cyclizing; L-Proline-Forming), EC 4.3.1.12
   Ornithine => L-Proline + NH3  (cytosol)
   Genes: car:cauri_1343 or slg:SLGD_02338

16. 1-pyrroline-5-carboxylate reductase, EC 1.5.1.2
   NADP + L-Proline <=> 1-Pyrroline-5-carboxylate + NADPH + 2 H+  (cytosol)
   Genes: fpla:A4U99_07255 or sln:SLUG_14080

17. 1-pyrroline-5-carboxylate reductase, EC 1.5.1.2
   NAD + L-Proline <=> NADH + 2 H+ + 1-Pyrroline-5-carboxylate  (cytosol)
   Genes: fpla:A4U99_07255 or sln:SLUG_14080

18. Ornithine Decarboxylase, EC 4.1.1.17
   Ornithine + H+ => CO2 + Putrescine  (cytosol)
   Genes: slg:SLGD_00246

19. Acetyl-Coa:Putrescine N-Acetyltransferase, EC 2.3.1.57
   Putrescine + Acetyl-CoA => N-Acetylputrescine + CoA + H+  (cytosol)
   Genes: slg:SLGD_02428 or slr:L21SP2_2999 or wko:WKK_01060 or cdf:CD630_12120 or eth:CK496_02725 or bmyo:BG05_947

20. N-(omega)-Hydroxyarginine,NADPH:oxygen oxidoreductase(nitric-oxide-forming), EC 1.14.13.165, 1.14.13.39
   2 N-(omega)-Hydroxyarginine + NADPH + 2 O2 <=> 2 H2O + NADP + H+ + 2 Citrulline + 2 NO  (cytosol)
   Genes: toq:HCG51_05865

21. HPROa, EC 1.5.1.2
   trans-4-Hydroxy-L-proline + NAD <=> 3-Hydroxy-L-1-pyrroline-5-carboxylate + NADH + 2 H+  (cytosol)
   Genes: fpla:A4U99_07255 or sln:SLUG_14080

22. L-hydroxyproline dehydrogenase (NADP), EC 1.5.1.2
   NADP + trans-4-Hydroxy-L-proline <=> NADPH + 2 H+ + 3-Hydroxy-L-1-pyrroline-5-carboxylate  (cytosol)
   Genes: fpla:A4U99_07255 or sln:SLUG_14080

23. ARGININE-DEIMINASE-RXN, EC 3.5.3.6
   H2O + L-Arginine => NH3 + Citrulline  (cytosol)
   Genes: slg:SLGD_00317

24. L-Arginine,NADPH:oxygen oxidoreductase (nitric-oxide-forming), EC 1.14.13.39
   3 NADPH + 4 O2 + 2 L-Arginine + H+ => 2 NO + 4 H2O + 3 NADP + 2 Citrulline  (cytosol)
   Genes: toq:HCG51_05865

25. L-Arginine,Nadph:Oxygen Oxidoreductase (N-(Omega)-Hydroxyarginine-Forming), EC 1.14.13.39
   NADPH + O2 + L-Arginine + H+ => H2O + NADP + N-(omega)-Hydroxyarginine  (cytosol)
   Genes: toq:HCG51_05865

26. rxn05124, EC 1.4.3.-, 1.4.3.M3
   gamma-L-Glutamylputrescine + H2O + O2 => gamma-glutamyl-gamma-butyraldehyde + NH3 + H2O2  (cytosol)
   Genes: bac:BamMC406_5161

27. ARGDC, EC 4.1.1.19
   L-Arginine + H+ <=> Agmatine + CO2  (cytosol)
   Genes: spos:DV702_13855

28. Creatinine iminohydrolase, EC 3.5.4.1, 3.5.4.21
   Creatinine + H2O + H+ <=> N-Methylhydantoin + NH3  (cytosol)
   Genes: sfa:Sfla_2548

29. Atp:L-Arginine Nomega-Phosphotransferase, EC 2.7.3.3
   ATP + L-Arginine <=> Phosphoarginine + ADP + H+  (cytosol)
   Genes: alp:LPB137_00180

Genes: hje:HacjB3_02225, hoe:IMCC20628_00012, slg:SLGD_00902, slg:SLGD_00479, slg:SLGD_01007, tphg:FUT81_09625, vei:Veis_0353, lagg:B0E33_10030, slg:SLGD_01180, slg:SLGD_02428, slr:L21SP2_2999, wko:WKK_01060, cdf:CD630_12120, eth:CK496_02725, bmyo:BG05_947, mdu:MDUV_00200, plm:Plim_0382, rsp:RSP_3449, psb:Psyr_2720, ndp:E2C04_14660, car:cauri_1343, slg:SLGD_02338, smi:BN406_00373, slg:SLGD_00246, fpla:A4U99_07255, sln:SLUG_14080, slg:SLGD_00317, toq:HCG51_05865, slg:SLGD_00435, let:O77CONTIG1_03057, bac:BamMC406_5161, spos:DV702_13855, sfa:Sfla_2548, alp:LPB137_00180